AGORA2 Porphyromonas gingivalis W83: Transport, periplasmatic
Organism: Porphyromonas gingivalis W83
257 reactions.
Reactions are grouped by the subsystem they have in other AGORA2 strains.

1. 4-Aminobutanoate diffusion extracellular to periplasm
   4-Aminobutanoate [extracellular] <-> 4-Aminobutanoate [periplasm]

2. Transport of 4-Aminobutyrate  via Proton Symport, Reversible, periplasmatic
   4-Aminobutanoate [periplasm] + H+ [periplasm] <-> 4-Aminobutanoate [cytoplasm] + H+ [cytoplasm]

3. 7-Aminoclonazepam diffusion extracellular to periplasm
   7-Aminoclonazepam [extracellular] <-> 7-Aminoclonazepam [periplasm]

4. 7-Aminoclonazepam transport, reversible, hypothetical reaction, periplasmatic
   7-Aminoclonazepam [periplasm] <-> 7-Aminoclonazepam [cytoplasm]

5. N-acetyl-D-glucosamine diffusion extracellular to periplasm
   N-acetyl-D-glucosamine [extracellular] <-> N-acetyl-D-glucosamine [periplasm]

6. acgam[c] transport via proton symport, periplasmatic
   N-acetyl-D-glucosamine [periplasm] + H+ [periplasm] <-> N-acetyl-D-glucosamine [cytoplasm] + H+ [cytoplasm]

7. acetate diffusion extracellular to periplasm
   Acetate [extracellular] <-> Acetate [periplasm]

8. acetate transporter, periplasmatic
   Acetate [periplasm] <-> Acetate [cytoplasm]

9. Adenosine diffusion extracellular to periplasm
   Adenosine [extracellular] <-> Adenosine [periplasm]

10. Adenosine Transport Cnt3, periplasmatic
   Adenosine [periplasm] + H+ [periplasm] <-> Adenosine [cytoplasm] + H+ [cytoplasm]

11. Adenosylcobalamin diffusion extracellular to periplasm
   Adenosylcobalamin [extracellular] <-> Adenosylcobalamin [periplasm]

12. Adenosylcobalamin transport via ABC system, periplasmatic
   Adenosylcobalamin [periplasm] + ATP [cytoplasm] + H2O [cytoplasm] -> Adenosylcobalamin [cytoplasm] + ADP [cytoplasm] + H+ [cytoplasm] + phosphate [cytoplasm]

13. L-alanine diffusion extracellular to periplasm
   L-alanine [extracellular] <-> L-alanine [periplasm]

14. L-Alanine Reversible Transport via Proton Symport, periplasmatic
   L-alanine [periplasm] + H+ [periplasm] <-> L-alanine [cytoplasm] + H+ [cytoplasm]

15. 7-Amino Nitrozepam diffusion extracellular to periplasm
   7-Amino Nitrozepam [extracellular] <-> 7-Amino Nitrozepam [periplasm]

16. 7-Amino Nitrozepam transport, reversible, hypothetical reaction, periplasmatic
   7-Amino Nitrozepam [periplasm] <-> 7-Amino Nitrozepam [cytoplasm]

17. L-arginine diffusion extracellular to periplasm
   L-arginine [extracellular] <-> L-arginine [periplasm]

18. L-arganine reversible transport via proton symport, periplasmatic
   L-arginine [periplasm] + H+ [periplasm] <-> L-arginine [cytoplasm] + H+ [cytoplasm]

19. L-asparagine diffusion extracellular to periplasm
   L-asparagine [extracellular] <-> L-asparagine [periplasm]

20. L-asparagine reversible transport via proton symport, periplasmatic
   L-asparagine [periplasm] + H+ [periplasm] <-> L-asparagine [cytoplasm] + H+ [cytoplasm]

21. L-aspartate diffusion extracellular to periplasm
   L-aspartate [extracellular] <-> L-aspartate [periplasm]

22. L-aspartate reversible transport via proton symport, periplasmatic
   L-aspartate [periplasm] + H+ [periplasm] <-> L-aspartate [cytoplasm] + H+ [cytoplasm]

23. Brivudine diffusion extracellular to periplasm
   Brivudine [extracellular] <-> Brivudine [periplasm]

24. Brivudine transport in via proton symport, periplasmatic
   Brivudine [periplasm] + H+ [periplasm] -> Brivudine [cytoplasm] + H+ [cytoplasm]

25. Biotin diffusion extracellular to periplasm
   Biotin [extracellular] <-> Biotin [periplasm]

26. butanesulfonate diffusion extracellular to periplasm
   butanesulfonate [extracellular] <-> butanesulfonate [periplasm]

27. butanesulfonate transport via ABC system, periplasmatic
   ATP [cytoplasm] + butanesulfonate [periplasm] + H2O [cytoplasm] -> ADP [cytoplasm] + butanesulfonate [cytoplasm] + H+ [cytoplasm] + phosphate [cytoplasm]

28. butyrate diffusion extracellular to periplasm
   Butyrate [extracellular] <-> Butyrate [periplasm]

29. Butyrate Transport via Proton Symport, Reversible, periplasmatic
   Butyrate [periplasm] + H+ [periplasm] <-> Butyrate [cytoplasm] + H+ [cytoplasm]

30. (E)-5-(2-Bromovinyl)Uracil export, periplasmatic
   (E)-5-(2-Bromovinyl)Uracil [cytoplasm] -> (E)-5-(2-Bromovinyl)Uracil [periplasm]

31. (E)-5-(2-Bromovinyl)Uracil diffusion extracellular to periplasm
   (E)-5-(2-Bromovinyl)Uracil [extracellular] <-> (E)-5-(2-Bromovinyl)Uracil [periplasm]

32. Benzamide transport via proton symport, periplasm
   Benzamide [periplasm] + H+ [periplasm] <-> Benzamide [cytoplasm] + H+ [cytoplasm]

33. beta-glucuronidase reaction product export Benzoate, periplasmatic
   benzoate [cytoplasm] -> benzoate [periplasm]

34. benzoate diffusion extracellular to periplasm
   benzoate [extracellular] <-> benzoate [periplasm]

35. calcium(2+) diffusion extracellular to periplasm, EC 3.6.3.8
   calcium(2+) [extracellular] <-> calcium(2+) [periplasm]

36. Calcium transport via proton antiport, irreversible, periplasmatic
   calcium(2+) [periplasm] + H+ [cytoplasm] -> calcium(2+) [cytoplasm] + H+ [periplasm]

37. Cob(I)alamin diffusion extracellular to periplasm
   Cob(I)alamin [extracellular] <-> Cob(I)alamin [periplasm]

38. Cob(1)alamin transport via ABC system, periplasmatic, EC 3.6.3.33
   ATP [cytoplasm] + Cob(I)alamin [periplasm] + H2O [cytoplasm] -> ADP [cytoplasm] + Cob(I)alamin [cytoplasm] + H+ [cytoplasm] + phosphate [cytoplasm]

39. Cob(II)alamin diffusion extracellular to periplasm
   Cob(II)alamin [extracellular] <-> Cob(II)alamin [periplasm]

40. Cob(II)alamin transport via ABC system, periplasmatic
   ATP [cytoplasm] + Cob(II)alamin [periplasm] + H2O [cytoplasm] -> ADP [cytoplasm] + Cob(II)alamin [cytoplasm] + H+ [cytoplasm] + phosphate [cytoplasm]

41. cadmium transport out via ABC system, periplasmatic
   ATP [cytoplasm] + Cadmium [cytoplasm] + H2O [cytoplasm] -> ADP [cytoplasm] + Cadmium [periplasm] + H+ [cytoplasm] + phosphate [cytoplasm]

42. cadmium transport out via antiport, reversible, periplasmatic
   Cadmium [cytoplasm] + H+ [periplasm] + potassium [periplasm] <-> Cadmium [periplasm] + H+ [cytoplasm] + potassium [cytoplasm]

43. Cadmium diffusion extracellular to periplasm
   Cadmium [extracellular] <-> Cadmium [periplasm]

44. potassium transport via uniport reversible (facilitated diffusion), periplasmatic
   potassium [periplasm] <-> potassium [cytoplasm]

45. potassium proton antiporter irreversible, periplasmatic
   H+ [periplasm] + potassium [cytoplasm] -> H+ [cytoplasm] + potassium [periplasm]

46. potassium diffusion extracellular to periplasm
   potassium [extracellular] <-> potassium [periplasm]

47. ZN2t4, periplasmatic
   H+ [periplasm] + potassium [periplasm] + Zinc [cytoplasm] <-> H+ [cytoplasm] + potassium [cytoplasm] + Zinc [periplasm]

48. Zinc diffusion extracellular to periplasm
   Zinc [extracellular] <-> Zinc [periplasm]

49. zinc transport via ABC system, periplasmatic, EC 3.6.3.5
   ATP [cytoplasm] + H2O [cytoplasm] + Zinc [periplasm] -> ADP [cytoplasm] + H+ [cytoplasm] + phosphate [cytoplasm] + Zinc [cytoplasm]

50. L-cysteinylglycine diffusion extracellular to periplasm
   L-cysteinylglycine [extracellular] <-> L-cysteinylglycine [periplasm]

51. Cys-Gly Transport in via Proton Symport, periplasmatic
   L-cysteinylglycine [periplasm] + 2 H+ [periplasm] -> L-cysteinylglycine [cytoplasm] + 2 H+ [cytoplasm]

52. Methanethiol diffusion extracellular to periplasm
   Methanethiol [extracellular] <-> Methanethiol [periplasm]

53. methanethiol diffusion, periplasmatic
   Methanethiol [cytoplasm] <-> Methanethiol [periplasm]

54. Chloramphenicol diffusion extracellular to periplasm
   Chloramphenicol [extracellular] <-> Chloramphenicol [periplasm]

55. Chloramphenicol transport, reversible, hypothetical reaction, periplasmatic
   Chloramphenicol [periplasm] <-> Chloramphenicol [cytoplasm]

56. Cholesterol uptake (extracellular), periplasmatic
   cholesterol [periplasm] -> cholesterol [cytoplasm]

57. Citrate diffusion extracellular to periplasm
   Citrate [extracellular] <-> Citrate [periplasm]

58. Active Transport, periplasmatic
   Citrate [periplasm] + H+ [periplasm] <-> Citrate [cytoplasm] + H+ [cytoplasm]

59. Chloride diffusion extracellular to periplasm
   Chloride [extracellular] <-> Chloride [periplasm]

60. Major Facilitator(MFS) TCDB:2.A.1.14.6, periplasmatic
   Chloride [periplasm] <-> Chloride [cytoplasm]

61. carbon dioxide diffusion extracellular to periplasm
   CO2 [extracellular] <-> CO2 [periplasm]

62. CO2 Transporter via Diffusion, periplasmatic
   CO2 [periplasm] <-> CO2 [cytoplasm]

63. Co2+ diffusion extracellular to periplasm
   Co2+ [extracellular] <-> Co2+ [periplasm]

64. cobalt transport in/out via permease (no H+), periplasmatic
   Co2+ [cytoplasm] <-> Co2+ [periplasm]

65. chromate transport out via proton antiport, periplasmatic
   chromate [cytoplasm] + H+ [periplasm] <-> chromate [periplasm] + H+ [cytoplasm]

66. chromate diffusion extracellular to periplasm
   chromate [extracellular] <-> chromate [periplasm]

67. Cu2+ diffusion extracellular to periplasm
   Cu2+ [extracellular] <-> Cu2+ [periplasm]

68. Copper transport via ABC system, periplasmatic
   ATP [cytoplasm] + Cu2+ [periplasm] + H2O [cytoplasm] -> ADP [cytoplasm] + Cu2+ [cytoplasm] + H+ [cytoplasm] + phosphate [cytoplasm]

69. Copper export via ATPase, periplasmatic
   ATP [cytoplasm] + Cu2+ [cytoplasm] + H2O [cytoplasm] -> ADP [cytoplasm] + Cu2+ [periplasm] + H+ [cytoplasm] + phosphate [cytoplasm]

70. L-cysteine diffusion extracellular to periplasm
   L-cysteine [extracellular] <-> L-cysteine [periplasm]

71. L-cysteine reversible transport via proton symport, periplasmatic
   L-cysteine [periplasm] + H+ [periplasm] <-> L-cysteine [cytoplasm] + H+ [cytoplasm]

72. Cytidine diffusion extracellular to periplasm
   Cytidine [extracellular] <-> Cytidine [periplasm]

73. Cytidine Transport in via Proton Symport, Reversible, periplasmatic
   Cytidine [periplasm] + H+ [periplasm] <-> Cytidine [cytoplasm] + H+ [cytoplasm]

74. Clonazepam diffusion extracellular to periplasm
   Clonazepam [extracellular] <-> Clonazepam [periplasm]

75. Clonazepam transport, reversible, hypothetical reaction, periplasmatic
   Clonazepam [periplasm] <-> Clonazepam [cytoplasm]

76. 2-deoxyadenosine diffusion extracellular to periplasm
   2-deoxyadenosine [extracellular] <-> 2-deoxyadenosine [periplasm]

77. deoxyadenosine transport in via proton symport reversible, periplasmatic
   2-deoxyadenosine [periplasm] + H+ [periplasm] <-> 2-deoxyadenosine [cytoplasm] + H+ [cytoplasm]

78. Deoxycytidine diffusion extracellular to periplasm
   Deoxycytidine [extracellular] <-> Deoxycytidine [periplasm]

79. deoxycytidine transport in via proton symport reversible, periplasmatic
   Deoxycytidine [periplasm] + H+ [periplasm] <-> Deoxycytidine [cytoplasm] + H+ [cytoplasm]

80. Gemcitabine diffusion extracellular to periplasm
   Gemcitabine [extracellular] <-> Gemcitabine [periplasm]

81. Gemcitabine (2,2-difluorodeoxycytidine) Purine nucleoside ABC transporter, periplasmatic
   ATP [cytoplasm] + Gemcitabine [periplasm] + H2O [cytoplasm] -> ADP [cytoplasm] + Gemcitabine [cytoplasm] + H+ [cytoplasm] + phosphate [cytoplasm]

82. 2,2-Difluorodeoxyuridine export, periplasmatic
   2,2-Difluorodeoxyuridine [cytoplasm] -> 2,2-Difluorodeoxyuridine [periplasm]

83. 2,2-Difluorodeoxyuridine diffusion extracellular to periplasm
   2,2-Difluorodeoxyuridine [extracellular] <-> 2,2-Difluorodeoxyuridine [periplasm]

84. Deoxyguanosine diffusion extracellular to periplasm
   Deoxyguanosine [extracellular] <-> Deoxyguanosine [periplasm]

85. deoxyguanosine transport in via proton symport, periplasmatic
   Deoxyguanosine [periplasm] + H+ [periplasm] -> Deoxyguanosine [cytoplasm] + H+ [cytoplasm]

86. Deoxyinosine diffusion extracellular to periplasm
   Deoxyinosine [extracellular] <-> Deoxyinosine [periplasm]

87. deoxyinosine transport in via proton symport, periplasmatic
   Deoxyinosine [periplasm] + H+ [periplasm] -> Deoxyinosine [cytoplasm] + H+ [cytoplasm]

88. Deoxyuridine diffusion extracellular to periplasm
   Deoxyuridine [extracellular] <-> Deoxyuridine [periplasm]

89. deoxyuridine transport in via proton symport, periplasmatic
   Deoxyuridine [periplasm] + H+ [periplasm] -> Deoxyuridine [cytoplasm] + H+ [cytoplasm]

90. ethanesulfonate diffusion extracellular to periplasm
   ethanesulfonate [extracellular] <-> ethanesulfonate [periplasm]

91. ethanesulfonate transport via ABC system, periplasmatic
   ATP [cytoplasm] + ethanesulfonate [periplasm] + H2O [cytoplasm] -> ADP [cytoplasm] + ethanesulfonate [cytoplasm] + H+ [cytoplasm] + phosphate [cytoplasm]

92. Fe2+ diffusion extracellular to periplasm
   Fe2+ [extracellular] <-> Fe2+ [periplasm]

93. iron (II) transport via ABC system, periplasmatic
   ATP [cytoplasm] + Fe2+ [periplasm] + H2O [cytoplasm] -> ADP [cytoplasm] + Fe2+ [cytoplasm] + H+ [cytoplasm] + phosphate [cytoplasm]

94. Fe3+ diffusion extracellular to periplasm
   Fe3+ [extracellular] <-> Fe3+ [periplasm]

95. iron (III) transport via ABC system, periplasmatic, EC 3.6.3.30
   ATP [cytoplasm] + Fe3+ [periplasm] + H2O [cytoplasm] -> ADP [cytoplasm] + Fe3+ [cytoplasm] + H+ [cytoplasm] + phosphate [cytoplasm]

96. Folate diffusion extracellular to periplasm
   Folate [extracellular] <-> Folate [periplasm]

97. Folate transport via ECF transporter, periplasmatic
   ATP [cytoplasm] + Folate [periplasm] + H2O [cytoplasm] -> ADP [cytoplasm] + Folate [cytoplasm] + H+ [cytoplasm] + phosphate [cytoplasm]

98. Formate diffusion extracellular to periplasm
   Formate [extracellular] <-> Formate [periplasm]

99. formate transport in via proton symport, periplasmatic
   Formate [periplasm] + H+ [periplasm] <-> Formate [cytoplasm] + H+ [cytoplasm]

100. D-Fructose diffusion extracellular to periplasm
   D-Fructose [extracellular] <-> D-Fructose [periplasm]

101. Fumarate diffusion extracellular to periplasm
   Fumarate [extracellular] <-> Fumarate [periplasm]

102. fumarate irreversible transport via symport, periplasmatic
   Fumarate [periplasm] + H+ [periplasm] -> Fumarate [cytoplasm] + H+ [cytoplasm]

103. D-Galactose diffusion extracellular to periplasm
   D-Galactose [extracellular] <-> D-Galactose [periplasm]

104. glycolaldehyde diffusion extracellular to periplasm
   glycolaldehyde [extracellular] <-> glycolaldehyde [periplasm]

105. Glycoaldehydye reversible transport, periplasmatic
   glycolaldehyde [periplasm] <-> glycolaldehyde [cytoplasm]

106. D-glucose diffusion extracellular to periplasm
   D-glucose [extracellular] <-> D-glucose [periplasm]

107. D-glucose transport via ABC system, periplasmatic, EC 3.6.3.17
   ATP [cytoplasm] + D-glucose [periplasm] + H2O [cytoplasm] -> ADP [cytoplasm] + D-glucose [cytoplasm] + H+ [cytoplasm] + phosphate [cytoplasm]

108. L-glutamine diffusion extracellular to periplasm
   L-glutamine [extracellular] <-> L-glutamine [periplasm]

109. L-glutamine reversible transport via proton symport, periplasmatic
   L-glutamine [periplasm] + H+ [periplasm] <-> L-glutamine [cytoplasm] + H+ [cytoplasm]

110. L-glutamate diffusion extracellular to periplasm
   L-glutamate [extracellular] <-> L-glutamate [periplasm]

111. L-glutamate transport via proton symport, reversible, periplasmatic
   L-glutamate [periplasm] + H+ [periplasm] <-> L-glutamate [cytoplasm] + H+ [cytoplasm]

112. Glycine diffusion extracellular to periplasm
   Glycine [extracellular] <-> Glycine [periplasm]

113. Guanosine diffusion extracellular to periplasm
   Guanosine [extracellular] <-> Guanosine [periplasm]

114. Guanosine Transport in via Proton Symport Reversible, periplasmatic
   Guanosine [periplasm] + H+ [periplasm] <-> Guanosine [cytoplasm] + H+ [cytoplasm]

115. Water diffusion extracellular to periplasm
   H2O [extracellular] <-> H2O [periplasm]

116. H2O Transport via Diffusion, periplasmatic
   H2O [periplasm] <-> H2O [cytoplasm]

117. Hydrogen sulfide diffusion extracellular to periplasm
   Hydrogen sulfide [extracellular] <-> Hydrogen sulfide [periplasm]

118. h2s transport (diffusion), periplasmatic
   Hydrogen sulfide [periplasm] <-> Hydrogen sulfide [cytoplasm]

119. hexanesulfonate diffusion extracellular to periplasm
   hexanesulfonate [extracellular] <-> hexanesulfonate [periplasm]

120. hexanesulfonate transport via ABC system, periplasmatic
   ATP [cytoplasm] + H2O [cytoplasm] + hexanesulfonate [periplasm] -> ADP [cytoplasm] + H+ [cytoplasm] + hexanesulfonate [cytoplasm] + phosphate [cytoplasm]

121. Mercury (Hg+2) ABC transporter, periplasmatic
   ATP [cytoplasm] + H2O [cytoplasm] + Hg2+ [cytoplasm] -> ADP [cytoplasm] + H+ [cytoplasm] + Hg2+ [periplasm] + phosphate [cytoplasm]

122. Hg2+ diffusion extracellular to periplasm
   Hg2+ [extracellular] <-> Hg2+ [periplasm]

123. L-histidine diffusion extracellular to periplasm
   L-histidine [extracellular] <-> L-histidine [periplasm]

124. L-histidine reversible transport via proton symport, periplasmatic
   H+ [periplasm] + L-histidine [periplasm] <-> H+ [cytoplasm] + L-histidine [cytoplasm]

125. Hypoxanthine diffusion extracellular to periplasm
   Hypoxanthine [extracellular] <-> Hypoxanthine [periplasm]

126. Hypoxanthine transport irreversible, periplasmatic
   Hypoxanthine [periplasm] -> Hypoxanthine [cytoplasm]

127. proton diffusion extracellular to periplasm
   H+ [extracellular] <-> H+ [periplasm]

128. L-isoleucine diffusion extracellular to periplasm
   L-isoleucine [extracellular] <-> L-isoleucine [periplasm]

129. L-isoleucine reversible transport via proton symport, periplasmatic
   H+ [periplasm] + L-isoleucine [periplasm] <-> H+ [cytoplasm] + L-isoleucine [cytoplasm]

130. Indole diffusion extracellular to periplasm
   Indole [extracellular] <-> Indole [periplasm]

131. Indole transport via proton symport, reversible, periplasmatic
   H+ [periplasm] + Indole [periplasm] <-> H+ [cytoplasm] + Indole [cytoplasm]

132. Inosine diffusion extracellular to periplasm
   Inosine [extracellular] <-> Inosine [periplasm]

133. Inosine Transport in via Proton Symport, Reversible, periplasmatic
   H+ [periplasm] + Inosine [periplasm] <-> H+ [cytoplasm] + Inosine [cytoplasm]

134. Isethionic acid diffusion extracellular to periplasm
   Isethionic acid [extracellular] <-> Isethionic acid [periplasm]

135. isethionate transport via ABC system, periplasmatic
   ATP [cytoplasm] + H2O [cytoplasm] + Isethionic acid [periplasm] -> ADP [cytoplasm] + H+ [cytoplasm] + Isethionic acid [cytoplasm] + phosphate [cytoplasm]

136. Isobutyrate, 2-Methylpropanoate diffusion extracellular to periplasm
   Isobutyrate, 2-Methylpropanoate [extracellular] <-> Isobutyrate, 2-Methylpropanoate [periplasm]

137. Isobutyrate transport via proton symport, periplasmatic
   H+ [periplasm] + Isobutyrate, 2-Methylpropanoate [periplasm] <-> H+ [cytoplasm] + Isobutyrate, 2-Methylpropanoate [cytoplasm]

138. Isocaproate diffusion extracellular to periplasm
   Isocaproate [extracellular] <-> Isocaproate [periplasm]

139. Isocaproate transport via proton symport, periplasmatic
   H+ [periplasm] + Isocaproate [periplasm] <-> H+ [cytoplasm] + Isocaproate [cytoplasm]

140. Isovalerate, 3-Methylbutanoate diffusion extracellular to periplasm
   Isovalerate, 3-Methylbutanoate [extracellular] <-> Isovalerate, 3-Methylbutanoate [periplasm]

141. Isovalerate transport via proton symport, periplasmatic
   H+ [periplasm] + Isovalerate, 3-Methylbutanoate [periplasm] <-> H+ [cytoplasm] + Isovalerate, 3-Methylbutanoate [cytoplasm]

142. Lactulose diffusion extracellular to periplasm
   Lactulose [extracellular] <-> Lactulose [periplasm]

143. L-lactate diffusion extracellular to periplasm
   L-lactate [extracellular] <-> L-lactate [periplasm]

144. L-Lactate Reversible Transport via Proton Symport, periplasmatic
   H+ [periplasm] + L-lactate [periplasm] <-> H+ [cytoplasm] + L-lactate [cytoplasm]

145. L-cysteate(1-) diffusion extracellular to periplasm
   L-cysteate(1-) [extracellular] <-> L-cysteate(1-) [periplasm]

146. L-cysteate transport via ABC system, periplasmatic
   L-cysteate(1-) [periplasm] + ATP [cytoplasm] + H2O [cytoplasm] -> L-cysteate(1-) [cytoplasm] + ADP [cytoplasm] + H+ [cytoplasm] + phosphate [cytoplasm]

147. L-leucine diffusion extracellular to periplasm
   L-leucine [extracellular] <-> L-leucine [periplasm]

148. L-leucine reversible transport via proton symport, periplasmatic
   H+ [periplasm] + L-leucine [periplasm] <-> H+ [cytoplasm] + L-leucine [cytoplasm]

149. L-lysine diffusion extracellular to periplasm
   L-lysine [extracellular] <-> L-lysine [periplasm]

150. L-lysine reversible transport via proton symport, periplasmatic
   H+ [periplasm] + L-lysine [periplasm] <-> H+ [cytoplasm] + L-lysine [cytoplasm]

151. methanol diffusion extracellular to periplasm
   methanol [extracellular] <-> methanol [periplasm]

152. Methanol Diffusion, periplasmatic
   methanol [periplasm] <-> methanol [cytoplasm]

153. L-methionine diffusion extracellular to periplasm
   L-methionine [extracellular] <-> L-methionine [periplasm]

154. L-methionine reversible transport via proton symport, periplasmatic
   H+ [periplasm] + L-methionine [periplasm] <-> H+ [cytoplasm] + L-methionine [cytoplasm]

155. magnesium diffusion extracellular to periplasm
   magnesium [extracellular] <-> magnesium [periplasm]

156. magnesium transport via ABC system, periplasmatic
   ATP [cytoplasm] + H2O [cytoplasm] + magnesium [periplasm] -> ADP [cytoplasm] + H+ [cytoplasm] + magnesium [cytoplasm] + phosphate [cytoplasm]

157. magnesium transport in/out via permease (no H+), periplasmatic
   magnesium [cytoplasm] <-> magnesium [periplasm]

158. Menaquinone Secretion/ Uptake (Menaquinone 8), periplasmatic
   Menaquinone 8 [cytoplasm] <-> Menaquinone 8 [periplasm]

159. Menaquinone 8 diffusion extracellular to periplasm
   Menaquinone 8 [extracellular] <-> Menaquinone 8 [periplasm]

160. Mn2+ diffusion extracellular to periplasm
   Mn2+ [extracellular] <-> Mn2+ [periplasm]

161. manganese transport in via proton symport, periplasmatic
   H+ [periplasm] + Mn2+ [periplasm] -> H+ [cytoplasm] + Mn2+ [cytoplasm]

162. 3-(n-Morpholino)Propanesulfonic Acid diffusion extracellular to periplasm
   3-(n-Morpholino)Propanesulfonic Acid [extracellular] <-> 3-(n-Morpholino)Propanesulfonic Acid [periplasm]

163. MOPS transport via ABC system, periplasmatic
   ATP [cytoplasm] + H2O [cytoplasm] + 3-(n-Morpholino)Propanesulfonic Acid [periplasm] -> ADP [cytoplasm] + H+ [cytoplasm] + 3-(n-Morpholino)Propanesulfonic Acid [cytoplasm] + phosphate [cytoplasm]

164. methanesulfonate diffusion extracellular to periplasm
   methanesulfonate [extracellular] <-> methanesulfonate [periplasm]

165. methanesulfonate transport via ABC system (periplasm), periplasmatic
   ATP [cytoplasm] + H2O [cytoplasm] + methanesulfonate [periplasm] -> ADP [cytoplasm] + H+ [cytoplasm] + methanesulfonate [cytoplasm] + phosphate [cytoplasm]

166. Sodium diffusion extracellular to periplasm
   Sodium [extracellular] <-> Sodium [periplasm]

167. Nicotinic acid transport by proton symport reversible, periplasmatic
   H+ [cytoplasm] + Nicotinate [cytoplasm] <-> H+ [periplasm] + Nicotinate [periplasm]

168. Nicotinate diffusion extracellular to periplasm
   Nicotinate [extracellular] <-> Nicotinate [periplasm]

169. Sodium Proton Antiporter (H:Na Is 1:1), periplasmatic
   H+ [periplasm] + Sodium [cytoplasm] <-> H+ [cytoplasm] + Sodium [periplasm]

170. Nicotinamide transport by proton symport reversible, periplasmatic
   H+ [cytoplasm] + Nicotinamide [cytoplasm] <-> H+ [periplasm] + Nicotinamide [periplasm]

171. Nicotinamide diffusion extracellular to periplasm
   Nicotinamide [extracellular] <-> Nicotinamide [periplasm]

172. Nitrosochloramphenicol diffusion extracellular to periplasm
   Nitrosochloramphenicol [extracellular] <-> Nitrosochloramphenicol [periplasm]

173. Nitrosochloramphenicol transport, reversible, hypothetical reaction, periplasmatic
   Nitrosochloramphenicol [periplasm] <-> Nitrosochloramphenicol [cytoplasm]

174. Transport of Ammonium ion, periplasmatic
   Ammonium [periplasm] <-> Ammonium [cytoplasm]

175. Ammonium diffusion extracellular to periplasm
   Ammonium [extracellular] <-> Ammonium [periplasm]

176. Nitrite diffusion extracellular to periplasm
   Nitrite [extracellular] <-> Nitrite [periplasm]

177. Nitrazepam, Benzalin, Neozepam diffusion extracellular to periplasm
   Nitrazepam, Benzalin, Neozepam [extracellular] <-> Nitrazepam, Benzalin, Neozepam [periplasm]

178. Nitrazepam transport, reversible, hypothetical reaction, periplasmatic
   Nitrazepam, Benzalin, Neozepam [periplasm] <-> Nitrazepam, Benzalin, Neozepam [cytoplasm]

179. O2 diffusion extracellular to periplasm
   O2 [extracellular] <-> O2 [periplasm]

180. O2 Transport (Diffusion), periplasmatic
   O2 [periplasm] <-> O2 [cytoplasm]

181. octadecanoate (n-C18:0) diffusion extracellular to periplasm
   octadecanoate (n-C18:0) [extracellular] <-> octadecanoate (n-C18:0) [periplasm]

182. Fatty Acid Transport via Diffusion, periplasmatic
   octadecanoate (n-C18:0) [periplasm] <-> octadecanoate (n-C18:0) [cytoplasm]

183. Ornithine diffusion extracellular to periplasm
   Ornithine [extracellular] <-> Ornithine [periplasm]

184. orntithine reversible transport in via proton symport, periplasmatic
   H+ [periplasm] + Ornithine [periplasm] <-> H+ [cytoplasm] + Ornithine [cytoplasm]

185. phenylacetate diffusion extracellular to periplasm
   phenylacetate [extracellular] <-> phenylacetate [periplasm]

186. phenylacetate transport in via proton symporter, periplasmatic
   H+ [periplasm] + phenylacetate [periplasm] <-> H+ [cytoplasm] + phenylacetate [cytoplasm]

187. Lead diffusion extracellular to periplasm
   Lead [extracellular] <-> Lead [periplasm]

188. Lead (Pb+2) ABC transporter, periplasmatic
   ATP [cytoplasm] + H2O [cytoplasm] + Lead [cytoplasm] -> ADP [cytoplasm] + H+ [cytoplasm] + Lead [periplasm] + phosphate [cytoplasm]

189. p-Cresol diffusion extracellular to periplasm
   p-Cresol [extracellular] <-> p-Cresol [periplasm]

190. p-cresol transport via proton symport, periplasmatic
   H+ [periplasm] + p-Cresol [periplasm] <-> H+ [cytoplasm] + p-Cresol [cytoplasm]

191. Protoheme diffusion extracellular to periplasm
   Protoheme [extracellular] <-> Protoheme [periplasm]

192. Heme transport via ABC system, periplasmatic
   ATP [cytoplasm] + H2O [cytoplasm] + Protoheme [periplasm] -> ADP [cytoplasm] + H+ [cytoplasm] + Protoheme [cytoplasm] + phosphate [cytoplasm]

193. L-phenylalanine diffusion extracellular to periplasm
   L-phenylalanine [extracellular] <-> L-phenylalanine [periplasm]

194. L-phenylalanine reversible transport via proton symport, periplasmatic
   H+ [periplasm] + L-phenylalanine [periplasm] <-> H+ [cytoplasm] + L-phenylalanine [cytoplasm]

195. keto-phenylpyruvate diffusion extracellular to periplasm
   keto-phenylpyruvate [extracellular] <-> keto-phenylpyruvate [periplasm]

196. Phenylpyruvate transport in via proton symport reversible, periplasmatic
   H+ [periplasm] + keto-phenylpyruvate [periplasm] <-> H+ [cytoplasm] + keto-phenylpyruvate [cytoplasm]

197. Pimelate diffusion extracellular to periplasm
   Pimelate [extracellular] <-> Pimelate [periplasm]

198. pimelate transport via diffusion, reversible, periplasmatic
   Pimelate [periplasm] <-> Pimelate [cytoplasm]

199. Transport of Orthophosphate, periplasmatic
   H+ [periplasm] + phosphate [periplasm] <-> H+ [cytoplasm] + phosphate [cytoplasm]

200. hydrogenphosphate diffusion extracellular to periplasm
   phosphate [extracellular] <-> phosphate [periplasm]

201. (R)-Pantothenate diffusion extracellular to periplasm
   (R)-Pantothenate [extracellular] <-> (R)-Pantothenate [periplasm]

202. Pantothenate transport via ECF transporter, periplasmatic
   ATP [cytoplasm] + H2O [cytoplasm] + (R)-Pantothenate [periplasm] -> ADP [cytoplasm] + H+ [cytoplasm] + phosphate [cytoplasm] + (R)-Pantothenate [cytoplasm]

203. Propionate transport via proton symport reversible, periplasmatic
   H+ [cytoplasm] + Propionate [cytoplasm] <-> H+ [periplasm] + Propionate [periplasm]

204. propionate diffusion extracellular to periplasm
   Propionate [extracellular] <-> Propionate [periplasm]

205. Diphosphate export via proton symport, periplasmatic
   H+ [cytoplasm] + Diphosphate [cytoplasm] -> H+ [periplasm] + Diphosphate [periplasm]

206. Diphosphate diffusion extracellular to periplasm
   Diphosphate [extracellular] <-> Diphosphate [periplasm]

207. L-proline diffusion extracellular to periplasm
   L-proline [extracellular] <-> L-proline [periplasm]

208. L-Proline Reversible Transport via Proton Symport, periplasmatic
   H+ [periplasm] + L-proline [periplasm] <-> H+ [cytoplasm] + L-proline [cytoplasm]

209. Putrescine diffusion extracellular to periplasm
   Putrescine [extracellular] <-> Putrescine [periplasm]

210. putrescine excretion (cytosol to extracellular), periplasmatic
   Putrescine [cytoplasm] -> Putrescine [periplasm]

211. Pyridoxal diffusion extracellular to periplasm
   Pyridoxal [extracellular] <-> Pyridoxal [periplasm]

212. Pyridoxal transport via ECF transporter, periplasmatic
   ATP [cytoplasm] + H2O [cytoplasm] + Pyridoxal [periplasm] -> ADP [cytoplasm] + H+ [cytoplasm] + phosphate [cytoplasm] + Pyridoxal [cytoplasm]

213. pyruvate diffusion extracellular to periplasm
   Pyruvate [extracellular] <-> Pyruvate [periplasm]

214. Transport of Pyruvate Reversible via Proton Symport, periplasmatic
   H+ [periplasm] + Pyruvate [periplasm] <-> H+ [cytoplasm] + Pyruvate [cytoplasm]

215. Ubiquinone-8 uptake via ABC transporter, periplasmatic
   ATP [cytoplasm] + H2O [cytoplasm] + Ubiquinone-8 [periplasm] -> ADP [cytoplasm] + H+ [cytoplasm] + phosphate [cytoplasm] + Ubiquinone-8 [cytoplasm]

216. Ubiquinone-8 diffusion extracellular to periplasm
   Ubiquinone-8 [extracellular] <-> Ubiquinone-8 [periplasm]

217. beta-glucuronidase reaction product export R406, periplasmatic
   R406 [cytoplasm] -> R406 [periplasm]

218. R406 diffusion extracellular to periplasm
   R406 [extracellular] <-> R406 [periplasm]

219. R788 (Fostamatinib) diffusion extracellular to periplasm
   R788 (Fostamatinib) [extracellular] <-> R788 (Fostamatinib) [periplasm]

220. R788 (Fostamatinib) transport in via proton symport, periplasmatic
   H+ [periplasm] + R788 (Fostamatinib) [periplasm] -> H+ [cytoplasm] + R788 (Fostamatinib) [cytoplasm]

221. Riboflavin diffusion extracellular to periplasm
   Riboflavin [extracellular] <-> Riboflavin [periplasm]

222. riboflavin transport in via proton symport reversible, periplasmatic
   H+ [periplasm] + Riboflavin [periplasm] <-> H+ [cytoplasm] + Riboflavin [cytoplasm]

223. L-serine diffusion extracellular to periplasm
   L-serine [extracellular] <-> L-serine [periplasm]

224. L-serine reversible transport via proton symport, periplasmatic
   H+ [periplasm] + L-serine [periplasm] <-> H+ [cytoplasm] + L-serine [cytoplasm]

225. Siroheme diffusion extracellular to periplasm
   Siroheme [extracellular] <-> Siroheme [periplasm]

226. Siroheme transport via ABC system, periplasmatic
   ATP [cytoplasm] + H2O [cytoplasm] + Siroheme [periplasm] -> ADP [cytoplasm] + H+ [cytoplasm] + phosphate [cytoplasm] + Siroheme [cytoplasm]

227. sulfate diffusion extracellular to periplasm
   sulfate [extracellular] <-> sulfate [periplasm]

228. sulfate transport in via proton symport, periplasmatic
   H+ [periplasm] + sulfate [periplasm] <-> H+ [cytoplasm] + sulfate [cytoplasm]

229. Sorivudine diffusion extracellular to periplasm
   Sorivudine [extracellular] <-> Sorivudine [periplasm]

230. Sorivudine transport in via proton symport, periplasmatic
   H+ [periplasm] + Sorivudine [periplasm] -> H+ [cytoplasm] + Sorivudine [cytoplasm]

231. Succinate diffusion extracellular to periplasm
   Succinate [extracellular] <-> Succinate [periplasm]

232. succinate transport via proton symport, periplasmatic
   H+ [periplasm] + Succinate [periplasm] <-> H+ [cytoplasm] + Succinate [cytoplasm]

233. sulfoacetate diffusion extracellular to periplasm
   sulfoacetate [extracellular] <-> sulfoacetate [periplasm]

234. sulfoacetate transport via ABC system, periplasmatic
   ATP [cytoplasm] + H2O [cytoplasm] + sulfoacetate [periplasm] -> ADP [cytoplasm] + H+ [cytoplasm] + phosphate [cytoplasm] + sulfoacetate [cytoplasm]

235. Taurine diffusion extracellular to periplasm
   Taurine [extracellular] <-> Taurine [periplasm]

236. taurine transport via ABC system, periplasmatic, EC 3.6.3.36
   ATP [cytoplasm] + H2O [cytoplasm] + Taurine [periplasm] -> ADP [cytoplasm] + H+ [cytoplasm] + phosphate [cytoplasm] + Taurine [cytoplasm]

237. Thiamin diffusion extracellular to periplasm
   Thiamin [extracellular] <-> Thiamin [periplasm]

238. L-threonine diffusion extracellular to periplasm
   L-threonine [extracellular] <-> L-threonine [periplasm]

239. L-threonine reversible transport via proton symport, periplasmatic
   H+ [periplasm] + L-threonine [periplasm] <-> H+ [cytoplasm] + L-threonine [cytoplasm]

240. Thymidine diffusion extracellular to periplasm
   Thymidine [extracellular] <-> Thymidine [periplasm]

241. Thymidine Transport in via Proton Symport Reversible, periplasmatic
   H+ [periplasm] + Thymidine [periplasm] <-> H+ [cytoplasm] + Thymidine [cytoplasm]

242. L-tryptophan diffusion extracellular to periplasm
   L-tryptophan [extracellular] <-> L-tryptophan [periplasm]

243. L-tryptophan reversible transport via proton symport, periplasmatic
   H+ [periplasm] + L-tryptophan [periplasm] <-> H+ [cytoplasm] + L-tryptophan [cytoplasm]

244. tetradecanoate (n-C14:0) diffusion extracellular to periplasm
   tetradecanoate (n-C14:0) [extracellular] <-> tetradecanoate (n-C14:0) [periplasm]

245. Tetradecanoate (Transport), periplasmatic
   tetradecanoate (n-C14:0) [periplasm] <-> tetradecanoate (n-C14:0) [cytoplasm]

246. L-tyrosine diffusion extracellular to periplasm
   L-tyrosine [extracellular] <-> L-tyrosine [periplasm]

247. L-tyrosine reversible transport via proton symport, periplasmatic
   H+ [periplasm] + L-tyrosine [periplasm] <-> H+ [cytoplasm] + L-tyrosine [cytoplasm]

248. uracil diffusion extracellular to periplasm
   uracil [extracellular] <-> uracil [periplasm]

249. uracil transport in via proton symport, periplasmatic
   H+ [periplasm] + uracil [periplasm] -> H+ [cytoplasm] + uracil [cytoplasm]

250. Urea diffusion extracellular to periplasm
   Urea [extracellular] <-> Urea [periplasm]

251. Uridine diffusion extracellular to periplasm
   Uridine [extracellular] <-> Uridine [periplasm]

252. Uridine Transport in via Proton Symport Reversible, periplasmatic
   H+ [periplasm] + Uridine [periplasm] <-> H+ [cytoplasm] + Uridine [cytoplasm]

253. L-valine diffusion extracellular to periplasm
   L-valine [extracellular] <-> L-valine [periplasm]

254. L-valine reversible transport via proton symport, periplasmatic
   H+ [periplasm] + L-valine [periplasm] <-> H+ [cytoplasm] + L-valine [cytoplasm]

255. Xanthine diffusion extracellular to periplasm
   Xanthine [extracellular] <-> Xanthine [periplasm]

256. xanthine transport in via proton symport, periplasmatic
   H+ [periplasm] + Xanthine [periplasm] -> H+ [cytoplasm] + Xanthine [cytoplasm]

257. Diffusion, periplasmatic
   Pyridoxal 5-phosphate [periplasm] <-> Pyridoxal 5-phosphate [cytoplasm]